# Cardiolipin Biosynthesis CL(18:1(9Z)/22:5(7Z,10Z,13Z,16Z,19Z)/22:5(4Z,7Z,10Z,13Z,16Z)/18:1(9Z)) (SMP0071112, PW072128)

Organism: Mus musculus
Category: Metabolic

## Summary
Cardiolipin (CL) is an important component of the inner mitochondrial membrane where it constitutes about 20% of the total lipid composition. It is essential for the optimal function of numerous enzymes that are involved in mitochondrial energy metabolism (Wikipedia). Cardiolipin biosynthesis occurs mainly in the mitochondria, but there also exists an alternative synthesis route for CDP-diacylglycerol that takes place in the endoplasmic reticulum. This second route may supplement this pathway. All membrane-localized enzymes are coloured dark green in the image. First, dihydroxyacetone phosphate (or glycerone phosphate) from glycolysis is used by the cytosolic enzyme glycerol-3-phosphate dehydrogenase [NAD(+)] to synthesize sn-glycerol 3-phosphate. Second, the mitochondrial outer membrane enzyme glycerol-3-phosphate acyltransferase esterifies an acyl-group to the sn-1 position of sn-glycerol 3-phosphate to form 1-acyl-sn-glycerol 3-phosphate (lysophosphatidic acid or LPA). Third, the enzyme 1-acyl-sn-glycerol-3-phosphate acyltransferase converts LPA into phosphatidic acid (PA or 1,2-diacyl-sn-glycerol 3-phosphate) by esterifying an acyl-group to the sn-2 position of the glycerol backbone. PA is then transferred to the inner mitochondrial membrane to continue cardiolipin synthesis. Fourth, magnesium-dependent phosphatidate cytidylyltransferase catalyzes the conversion of PA into CDP-diacylglycerol. Fifth, CDP-diacylglycerol--glycerol-3-phosphate 3-phosphatidyltransferase synthesizes phosphatidylglycerophosphate (PGP). Sixth, phosphatidylglycerophosphatase and protein-tyrosine phosphatase dephosphorylates PGP to form phosphatidylglycerol (PG). Last, cardiolipin synthase catalyzes the synthesis of cardiolipin by transferring a phosphatidyl group from a second CDP-diacylglycerol to PG. It requires a divalent metal cation cofactor.

## Reactions and transport
1. NADH + Dihydroxyacetone phosphate + Hydrogen Ion => NAD + Glycerol 3-phosphate; enzyme: Glycerol-3-phosphate dehydrogenase [NAD(+)], cytoplasmic (Gpd1)
2. Oleoyl-CoA + Glycerol 3-phosphate => Coenzyme A + LPA(18:1(9Z)/0:0); enzyme: Glycerol-3-phosphate acyltransferase 1, mitochondrial (Gpam)
3. Clupanodonoyl-CoA + LPA(18:1(9Z)/0:0) => Coenzyme A + PA(18:1(9Z)/22:5(7Z,10Z,13Z,16Z,19Z)); enzyme: 1-acyl-sn-glycerol-3-phosphate acyltransferase epsilon (Agpat5)
4. Transport: PA(18:1(9Z)/22:5(7Z,10Z,13Z,16Z,19Z)) [Mitochondrial Outer Membrane] => PA(18:1(9Z)/22:5(7Z,10Z,13Z,16Z,19Z)) [Mitochondrial Inner Membrane]
5. Cytidine triphosphate + PA(18:1(9Z)/22:5(7Z,10Z,13Z,16Z,19Z)) => CDP-DG(18:1(9Z)/22:5(7Z,10Z,13Z,16Z,19Z)) + Pyrophosphate; enzyme: Phosphatidate cytidylyltransferase 2 (Cds2); EC 2.7.7.41
6. CDP-DG(18:1(9Z)/22:5(7Z,10Z,13Z,16Z,19Z)) + Glycerol 3-phosphate => Cytidine monophosphate + PGP(18:1(9Z)/22:5(7Z,10Z,13Z,16Z,19Z)); enzyme: CDP-diacylglycerol--glycerol-3-phosphate 3-phosphatidyltransferase, mitochondrial (Pgs1); EC 2.7.8.5
7. Water + PGP(18:1(9Z)/22:5(7Z,10Z,13Z,16Z,19Z)) => PG(18:1(9Z)/22:5(7Z,10Z,13Z,16Z,19Z)) + Phosphate; enzyme: Phosphatidylglycerophosphatase and protein-tyrosine phosphatase 1 (Ptpmt1)
8. CDP-DG(22:5(4Z,7Z,10Z,13Z,16Z)/18:1(9Z)) + PG(18:1(9Z)/22:5(7Z,10Z,13Z,16Z,19Z)) => Cytidine monophosphate + CL(18:1(9Z)/22:5(7Z,10Z,13Z,16Z,19Z)/22:5(4Z,7Z,10Z,13Z,16Z)/18:1(9Z)); enzyme: Cardiolipin synthase (CMP-forming) (Crls1)

## Linked pathways
Glycolysis via Dihydroxyacetone phosphate

## Proteins
Glycerol-3-phosphate acyltransferase 1, mitochondrial (Gpam, Q61586); Phosphatidylglycerophosphatase and protein-tyrosine phosphatase 1 (Ptpmt1, Q66GT5); CDP-diacylglycerol--glycerol-3-phosphate 3-phosphatidyltransferase, mitochondrial (Pgs1, Q8BHF7); Phosphatidate cytidylyltransferase 2 (Cds2, Q99L43); 1-acyl-sn-glycerol-3-phosphate acyltransferase epsilon (Agpat5, Q9D1E8); Cardiolipin synthase (CMP-forming) (Crls1, Q80ZM8); Glycerol-3-phosphate dehydrogenase [NAD(+)], cytoplasmic (Gpd1, P13707)

## Metabolites
CDP-DG(18:1(9Z)/22:5(7Z,10Z,13Z,16Z,19Z)); CDP-DG(22:5(4Z,7Z,10Z,13Z,16Z)/18:1(9Z)); CL(18:1(9Z)/22:5(7Z,10Z,13Z,16Z,19Z)/22:5(4Z,7Z,10Z,13Z,16Z)/18:1(9Z)); Clupanodonoyl-CoA; Coenzyme A; Cytidine monophosphate; Cytidine triphosphate; Dihydroxyacetone phosphate; Glycerol 3-phosphate; Hydrogen Ion; LPA(18:1(9Z)/0:0); NAD; NADH; Oleoyl-CoA; PA(18:1(9Z)/22:5(7Z,10Z,13Z,16Z,19Z)); PG(18:1(9Z)/22:5(7Z,10Z,13Z,16Z,19Z)); PGP(18:1(9Z)/22:5(7Z,10Z,13Z,16Z,19Z)); Phosphate; Pyrophosphate; Water